A KEGG organism pathway
Organism: Naegleria gruberi (Eukaryotes > Protists > Heterolobosea > Tetramitia) (part 3 of 7)
Genes are placed on KEGG's reference pathway by orthology. The organism may not use every step.

Reaction sequence 37 (genes listed for only part of it)
(3) S-Adenosylmethioninamine <=> 5'-Methylthioadenosine. S-Adenosylmethioninamine + Putrescine <=> 5'-Methylthioadenosine + Spermidine (R01920, EC 2.5.1.16). Catalysed by spermidine synthase: NAEGRDRAFT_34946, NAEGRDRAFT_55563.
(4) 5'-Methylthioadenosine <=> 5-Methylthio-D-ribose. Reaction R01401. No gene is listed for this step.
(5) 5-Methylthio-D-ribose <=> S-Methyl-5-thio-D-ribose 1-phosphate. Reaction R04143. No gene is listed for this step.
(6) S-Methyl-5-thio-D-ribose 1-phosphate <=> S-Methyl-5-thio-D-ribulose 1-phosphate (R04420, EC 5.3.1.23). Catalysed by methylthioribose-1-phosphate isomerase: NAEGRDRAFT_32363.
(7) S-Methyl-5-thio-D-ribulose 1-phosphate <=> 2,3-Diketo-5-methylthiopentyl-1-phosphate. S-Methyl-5-thio-D-ribulose 1-phosphate <=> 2,3-Diketo-5-methylthiopentyl-1-phosphate + H2O (R07392, EC 4.2.1.109). Catalysed by methylthioribulose-1-phosphate dehydratase: NAEGRDRAFT_70372.
(8) 2,3-Diketo-5-methylthiopentyl-1-phosphate <=> 2-Hydroxy-3-keto-5-methylthiopentenyl-1-phosphate. Reaction R07393. No gene is listed for this step.
(9) 2-Hydroxy-3-keto-5-methylthiopentenyl-1-phosphate <=> 1,2-Dihydroxy-5-(methylthio)pent-1-en-3-one. Reaction R07394. No gene is listed for this step.
  Alternative to steps 8-9: 2,3-Diketo-5-methylthiopentyl-1-phosphate <=> 1,2-Dihydroxy-5-(methylthio)pent-1-en-3-one. 2,3-Diketo-5-methylthiopentyl-1-phosphate + H2O <=> 1,2-Dihydroxy-5-(methylthio)pent-1-en-3-one + Orthophosphate (R07395, EC 3.1.3.77). Catalysed by enolase-phosphatase E1: NAEGRDRAFT_60166.
(10) 1,2-Dihydroxy-5-(methylthio)pent-1-en-3-one <=> 4-Methylthio-2-oxobutanoic acid. 1,2-Dihydroxy-5-(methylthio)pent-1-en-3-one + Oxygen <=> 4-Methylthio-2-oxobutanoic acid + Formate (R07364, EC 1.13.11.54). Catalysed by 1,2-dihydroxy-3-keto-5-methylthiopentene dioxygenase: NAEGRDRAFT_5137.
(11) 4-Methylthio-2-oxobutanoic acid <=> L-Methionine. 4-Methylthio-2-oxobutanoic acid + L-Glutamate <=> L-Methionine + 2-Oxoglutarate (R07396, EC 2.6.1.5). Catalysed by tyrosine aminotransferase: NAEGRDRAFT_56385.

Reaction sequence 38 (genes listed for only part of it)
(1) AMP <=> IMP. AMP + H2O <=> IMP + Ammonia (R00181, EC 3.5.4.6). Catalysed by AMP deaminase: NAEGRDRAFT_473.
(2) IMP <=> Inosine. IMP + H2O <=> Inosine + Orthophosphate (R01126, EC 3.1.3.5). Catalysed by 5'-nucleotidase: NAEGRDRAFT_34898, NAEGRDRAFT_70078.
(3) From the substrate of step 1: AMP <=> Adenosine. AMP + H2O <=> Adenosine + Orthophosphate (R00183, EC 3.1.3.5). Catalysed by 5'-nucleotidase: NAEGRDRAFT_34898, NAEGRDRAFT_70078.
(4) Adenosine <=> Inosine. Adenosine + H2O <=> Inosine + Ammonia (R01560, EC 3.5.4.4). Catalysed by adenosine deaminase: NAEGRDRAFT_37886, NAEGRDRAFT_59240.
(5) Inosine <=> Hypoxanthine. Reaction R01863. No gene is listed for this step.
(6) Hypoxanthine <=> Xanthine. Hypoxanthine + NAD+ + H2O <=> Xanthine + NADH + H+ (R01768, EC 1.17.1.4). Catalysed by xanthine dehydrogenase/oxidase: NAEGRDRAFT_62716. Alternatively: Hypoxanthine + Oxygen + H2O <=> Xanthine + Hydrogen peroxide (R01769, EC 1.17.3.2). Catalysed by xanthine dehydrogenase/oxidase: NAEGRDRAFT_62716.
(7) Xanthine <=> Urate. Xanthine + NAD+ + H2O <=> Urate + NADH + H+ (R02103, EC 1.17.1.4). Catalysed by xanthine dehydrogenase/oxidase: NAEGRDRAFT_62716. Alternatively: Xanthine + H2O + Oxygen <=> Urate + Hydrogen peroxide (R02107, EC 1.17.3.2). Catalysed by xanthine dehydrogenase/oxidase: NAEGRDRAFT_62716.

Reaction sequence 39 (genes listed for only part of it)
(1) L-Tryptophan <=> L-Formylkynurenine. L-Tryptophan + Oxygen <=> L-Formylkynurenine (R00678, EC 1.13.11.11). Catalysed by tryptophan 2,3-dioxygenase: AM30 (NAEGRDRAFT_81411).
(2) L-Formylkynurenine <=> L-Kynurenine. Reaction R01959. No gene is listed for this step.
(3) L-Kynurenine <=> 3-Hydroxy-L-kynurenine. L-Kynurenine + Oxygen + NADPH + H+ <=> 3-Hydroxy-L-kynurenine + NADP+ + H2O (R01960, EC 1.14.13.9). Catalysed by kynurenine 3-monooxygenase: NAEGRDRAFT_59052.
(4) 3-Hydroxy-L-kynurenine <=> 3-Hydroxyanthranilate. 3-Hydroxy-L-kynurenine + H2O <=> 3-Hydroxyanthranilate + L-Alanine (R02668, EC 3.7.1.3). Catalysed by kynureninase: NAEGRDRAFT_30605.
(5) 3-Hydroxyanthranilate <=> 2-Amino-3-carboxymuconate semialdehyde. 3-Hydroxyanthranilate + Oxygen <=> 2-Amino-3-carboxymuconate semialdehyde (R02665, EC 1.13.11.6). Catalysed by 3-hydroxyanthranilate 3,4-dioxygenase: AM29 (NAEGRDRAFT_65213).
(6) 2-Amino-3-carboxymuconate semialdehyde <=> Quinolinate. Quinolinate + H2O <=> 2-Amino-3-carboxymuconate semialdehyde (R04293). Non-enzymatic.
(7) Quinolinate <=> Nicotinate D-ribonucleotide. Nicotinate D-ribonucleotide + Diphosphate + CO2 <=> Quinolinate + 5-Phospho-alpha-D-ribose 1-diphosphate (R03348, EC 2.4.2.19). Catalysed by nicotinate-nucleotide pyrophosphorylase (carboxylating): NAEGRDRAFT_38485.
(8) Nicotinate D-ribonucleotide <=> Deamino-NAD+. ATP + Nicotinate D-ribonucleotide <=> Diphosphate + Deamino-NAD+ (R03005, EC 2.7.7.1, 2.7.7.18). Catalysed by nicotinamide mononucleotide adenylyltransferase: NAEGRDRAFT_29800, NAEGRDRAFT_64385.
(9) Deamino-NAD+ <=> NAD+. ATP + Deamino-NAD+ + L-Glutamine + H2O <=> AMP + Diphosphate + NAD+ + L-Glutamate (R00257, EC 6.3.5.1). Catalysed by NAD+ synthase (glutamine-hydrolysing): NAEGRDRAFT_28968, NAEGRDRAFT_38722.

Reaction sequence 40 (genes listed for only part of it)
(1) D-Glucose 1-phosphate <=> UDP-glucose. Reaction R00289 (NAEGRDRAFT_81056), as in step 3 of reaction sequence 18.
(2) UDP-glucose <=> UDP-glucuronate. Reaction R00286 (NAEGRDRAFT_58202, NAEGRDRAFT_61772), as in step 1 of reaction sequence 25.
(3) UDP-glucuronate <=> beta-D-Glucuronoside. UDP-glucuronate + ROH <=> UDP + beta-D-Glucuronoside (R01383, EC 2.4.1.17). Catalysed by glucuronosyltransferase: NAEGRDRAFT_72667.
(4) beta-D-Glucuronoside <=> D-Glucuronate. Reaction R01478. No gene is listed for this step.
(5) D-Glucuronate <=> L-Gulonate. L-Gulonate + NADP+ <=> D-Glucuronate + NADPH + H+ (R01481, EC 1.1.1.2). Catalysed by alcohol dehydrogenase (NADP+): NAEGRDRAFT_60591.
(6) L-Gulonate <=> L-Gulono-1,4-lactone. Reaction R02933. No gene is listed for this step.
(7) L-Gulono-1,4-lactone => Ascorbate. L-Gulono-1,4-lactone + Oxygen <=> L-xylo-Hexulonolactone + Hydrogen peroxide (R03184, EC 1.1.3.8). Catalysed by L-gulonolactone oxidase: NAEGRDRAFT_62943. Then: Ascorbate <=> L-xylo-Hexulonolactone (R00647). Non-enzymatic. Alternatively: L-Gulono-1,4-lactone + Oxygen <=> Ascorbate + Hydrogen peroxide (R10053, EC 1.1.3.8). Catalysed by L-gulonolactone oxidase: NAEGRDRAFT_62943.

Reaction sequence 41 (genes listed for only part of it)
(1) L-Aspartate <=> Iminoaspartate. L-Aspartate + NAD+ <=> Iminoaspartate + NADH + H+ (R07410, EC 1.4.1.21). Catalysed by aspartate dehydrogenase: NAEGRDRAFT_62082. Alternatively: L-Aspartate + NADP+ <=> Iminoaspartate + NADPH + H+ (R07407, EC 1.4.1.21). Catalysed by aspartate dehydrogenase: NAEGRDRAFT_62082.
(2) Iminoaspartate <=> Quinolinate. Reaction R04292. No gene is listed for this step.
(3) Quinolinate <=> Nicotinate D-ribonucleotide. Reaction R03348 (NAEGRDRAFT_38485), as in step 7 of reaction sequence 39.
(4) Nicotinate D-ribonucleotide <=> Deamino-NAD+. Reaction R03005 (NAEGRDRAFT_29800, NAEGRDRAFT_64385), as in step 8 of reaction sequence 39.
(5) Deamino-NAD+ <=> NAD+. Reaction R00257 (NAEGRDRAFT_28968, NAEGRDRAFT_38722), as in step 9 of reaction sequence 39.

Reaction sequence 42 (genes listed for only part of it)
(1) UDP <=> dUDP. Reaction R02018 (NAEGRDRAFT_32493, NAEGRDRAFT_56348), as in step 7 of reaction sequence 36.
(2) dUDP <=> dUTP. Reaction R02331 (NAEGRDRAFT_33146, NAEGRDRAFT_60551, NAEGRDRAFT_72250, NAEGRDRAFT_61978), as in step 8 of reaction sequence 36.
(3) dUTP <=> dUMP. dUTP + H2O <=> dUMP + Diphosphate (R02100, EC 3.6.1.23). Catalysed by dUTP diphosphatase: NAEGRDRAFT_69330.
(4) dUMP <=> dTMP. dUMP + 5,10-Methylenetetrahydrofolate <=> Dihydrofolate + dTMP (R02101, EC 2.1.1.45). Catalysed by dihydrofolate reductase / thymidylate synthase: NAEGRDRAFT_76251.
(5) dTMP <=> dTDP. Reaction R02094. No gene is listed for this step.
(6) dTDP <=> dTTP. ATP + dTDP <=> ADP + dTTP (R02093, EC 2.7.4.6). Catalysed by nucleoside-diphosphate kinase: NAEGRDRAFT_33146, NAEGRDRAFT_60551, NAEGRDRAFT_72250; adenylate/nucleoside-diphosphate kinase: NAEGRDRAFT_61978.

Reaction sequence 43 (genes listed for only part of it)
(1) Propanoyl-CoA <=> Propenoyl-CoA. Propanoyl-CoA + Oxygen <=> Propenoyl-CoA + Hydrogen peroxide (R12356, EC 1.3.3.6). Catalysed by acyl-CoA oxidase: NAEGRDRAFT_33525, NAEGRDRAFT_44734, NAEGRDRAFT_58461, NAEGRDRAFT_79487, NAEGRDRAFT_80281, NAEGRDRAFT_81061, NAEGRDRAFT_81478.
(2) Propenoyl-CoA <=> 3-Hydroxypropionyl-CoA. Reaction R03045. No gene is listed for this step.
(3) 3-Hydroxypropionyl-CoA <=> 3-Hydroxypropanoate. 3-Hydroxypropanoate + CoA <=> 3-Hydroxypropionyl-CoA + H2O (R03158, EC 3.1.2.4). Catalysed by 3-hydroxyisobutyryl-CoA hydrolase: NAEGRDRAFT_2273, NAEGRDRAFT_47262.
(4) 3-Hydroxypropanoate <=> 3-Oxopropanoate. Reaction R01608. No gene is listed for this step.
(5) 3-Oxopropanoate <=> Acetyl-CoA. 3-Oxopropanoate + CoA + NAD+ <=> Acetyl-CoA + CO2 + NADH + H+ (R00705, EC 1.2.1.18, 1.2.1.27). Catalysed by malonate-semialdehyde dehydrogenase (acetylating) / methylmalonate-semialdehyde dehydrogenase: NAEGRDRAFT_35098. Alternatively: 3-Oxopropanoate + CoA + NADP+ <=> Acetyl-CoA + CO2 + NADPH + H+ (R00706, EC 1.2.1.18). Catalysed by malonate-semialdehyde dehydrogenase (acetylating) / methylmalonate-semialdehyde dehydrogenase: NAEGRDRAFT_35098.

Reaction sequence 44 (genes listed for only part of it)
(1) Phosphoenolpyruvate <=> Oxaloacetate. Reaction R00345. No gene is listed for this step.
(2) Oxaloacetate <=> L-Aspartate. L-Aspartate + 2-Oxoglutarate <=> Oxaloacetate + L-Glutamate (R00355, EC 2.6.1.1). Catalysed by aspartate aminotransferase, cytoplasmic: NAEGRDRAFT_83004; aspartate aminotransferase, mitochondrial: NAEGRDRAFT_82879.
(3) L-Aspartate <=> Oxaloacetate. Reaction R00355 (NAEGRDRAFT_83004, NAEGRDRAFT_82879), as in step 2 of reaction sequence 44.
(4) Oxaloacetate <=> (S)-Malate. Reaction R00342 (NAEGRDRAFT_60960, NAEGRDRAFT_77259, NAEGRDRAFT_83065), as in step 10 of reaction sequence 27.
(5) (S)-Malate <=> Pyruvate. (S)-Malate + NAD+ <=> Pyruvate + CO2 + NADH + H+ (R00214, EC 1.1.1.39). Catalysed by malate dehydrogenase (decarboxylating): NAEGRDRAFT_76270, NAEGRDRAFT_81494.
(6) Pyruvate <=> L-Alanine. L-Alanine + 2-Oxoglutarate <=> Pyruvate + L-Glutamate (R00258, EC 2.6.1.2). Catalysed by alanine transaminase: NAEGRDRAFT_77247.
(7) L-Alanine <=> Pyruvate. Reaction R00258 (NAEGRDRAFT_77247), as in step 6 of reaction sequence 44.
(8) Pyruvate <=> Phosphoenolpyruvate. Reaction R00206. No gene is listed for this step.

Reaction sequence 45 (genes listed for only part of it)
(1) (Glc)3 (GlcNAc)2 (Man)9 (Asn)1 <=> (Glc)2 (GlcNAc)2 (Man)9 (Asn)1. H2O + G00009 <=> beta-D-Glucose + G00171 (R05979, EC 3.2.1.106). Catalysed by mannosyl-oligosaccharide glucosidase: NAEGRDRAFT_57460, NAEGRDRAFT_79164.
(2) (Glc)2 (GlcNAc)2 (Man)9 (Asn)1 <=> (Glc)1 (GlcNAc)2 (Man)9 (Asn)1. H2O + G00171 <=> D-Glucose + G00010 (R05980, EC 3.2.1.207). Catalysed by mannosyl-oligosaccharide alpha-1,3-glucosidase: NAEGRDRAFT_83164.
(3) (Glc)1 (GlcNAc)2 (Man)9 (Asn)1 <=> (GlcNAc)2 (Man)9 (Asn)1. H2O + G00010 <=> D-Glucose + G00011 (R05981, EC 3.2.1.207). Catalysed by mannosyl-oligosaccharide alpha-1,3-glucosidase: NAEGRDRAFT_83164.
(4) (GlcNAc)2 (Man)9 (Asn)1 <=> (GlcNAc)2 (Man)8 (Asn)1. Reaction R06722. No gene is listed for this step.
(5) (GlcNAc)2 (Man)8 (Asn)1 <=> (GlcNAc)2 (Man)5 (Asn)1. G10694 + 3 H2O <=> G00012 + 3 D-Mannose (R12479, EC 3.2.1.113). Catalysed by mannosyl-oligosaccharide alpha-1,2-mannosidase: NAEGRDRAFT_30575, NAEGRDRAFT_33949, NAEGRDRAFT_78305.

Reaction sequence 46 (genes listed for only part of it)
(1) GMP <=> Guanosine. GMP + H2O <=> Guanosine + Orthophosphate (R01227, EC 3.1.3.5). Catalysed by 5'-nucleotidase: NAEGRDRAFT_34898, NAEGRDRAFT_70078.
(2) Guanosine <=> Guanine. Reaction R02147. No gene is listed for this step.
(3) Guanine <=> Xanthine. Guanine + H2O <=> Xanthine + Ammonia (R01676, EC 3.5.4.3). Catalysed by guanine deaminase: NAEGRDRAFT_78946.
(4) Xanthine <=> Urate. Reaction R02103 (NAEGRDRAFT_62716), as in step 7 of reaction sequence 38. Alternatively: Reaction R02107 (NAEGRDRAFT_62716), as in step 7 of reaction sequence 38.

Reaction sequence 47 (genes listed for only part of it)
(1) 1-Phosphatidyl-D-myo-inositol <=> 1-Phosphatidyl-1D-myo-inositol 4-phosphate. ATP + 1-Phosphatidyl-D-myo-inositol <=> ADP + 1-Phosphatidyl-1D-myo-inositol 4-phosphate (R03361, EC 2.7.1.67). Catalysed by phosphatidylinositol 4-kinase A: NAEGRDRAFT_75556; phosphatidylinositol 4-kinase B: NAEGRDRAFT_71866.
(2) 1-Phosphatidyl-1D-myo-inositol 4-phosphate <=> 1-Phosphatidyl-D-myo-inositol 4,5-bisphosphate. ATP + 1-Phosphatidyl-1D-myo-inositol 4-phosphate <=> ADP + 1-Phosphatidyl-D-myo-inositol 4,5-bisphosphate (R03469, EC 2.7.1.68). Catalysed by 1-phosphatidylinositol-4-phosphate 5-kinase: NAEGRDRAFT_65065, NAEGRDRAFT_77681, NAEGRDRAFT_81864.
(3) 1-Phosphatidyl-D-myo-inositol 4,5-bisphosphate <=> D-myo-Inositol 1,4,5-trisphosphate. 1-Phosphatidyl-D-myo-inositol 4,5-bisphosphate + H2O <=> D-myo-Inositol 1,4,5-trisphosphate + 1,2-Diacyl-sn-glycerol (R03435, EC 3.1.4.11). Catalysed by phosphatidylinositol phospholipase C, delta: NAEGRDRAFT_1225, NAEGRDRAFT_59073, NAEGRDRAFT_80564.
(4) D-myo-Inositol 1,4,5-trisphosphate <=> 1D-myo-Inositol 1,3,4,5-tetrakisphosphate. Reaction R03433. No gene is listed for this step.

Reaction sequence 48 (genes listed for only part of it)
(1) Acetyl-CoA <=> Malonyl-CoA. ATP + Acetyl-CoA + HCO3- <=> ADP + Orthophosphate + Malonyl-CoA (R00742, EC 6.4.1.2). Catalysed by acetyl-CoA carboxylase / biotin carboxylase 1: NAEGRDRAFT_59984.
(2) Malonyl-CoA <=> Malonyl-[acyl-carrier protein]. Malonyl-CoA + Acyl-carrier protein <=> CoA + Malonyl-[acyl-carrier protein] (R01626, EC 2.3.1.39). Catalysed by [acyl-carrier-protein] S-malonyltransferase: NAEGRDRAFT_62126.
(3) From the substrate of step 1: Acetyl-CoA <=> Acetyl-[acyl-carrier protein]. Reaction R01624. No gene is listed for this step.
(4) Acetyl-[acyl-carrier protein] + Malonyl-[acyl-carrier protein] <=> Acetoacetyl-[acp]. Acetyl-[acyl-carrier protein] + Malonyl-[acyl-carrier protein] <=> Acetoacetyl-[acp] + CO2 + Acyl-carrier protein (R04355, EC 2.3.1.179). Catalysed by 3-oxoacyl-[acyl-carrier-protein] synthase II: NAEGRDRAFT_70689.

Reaction sequence 49 (genes listed for only part of it)
(1) 3-Phospho-D-glycerate <=> 3-Phosphonooxypyruvate. 3-Phospho-D-glycerate + NAD+ <=> 3-Phosphonooxypyruvate + NADH + H+ (R01513, EC 1.1.1.95). Catalysed by D-3-phosphoglycerate dehydrogenase / 2-oxoglutarate reductase: NAEGRDRAFT_55823.
(2) 3-Phosphonooxypyruvate <=> O-Phospho-L-serine. O-Phospho-L-serine + 2-Oxoglutarate <=> 3-Phosphonooxypyruvate + L-Glutamate (R04173, EC 2.6.1.52). Catalysed by phosphoserine aminotransferase: NAEGRDRAFT_80405.
(3) O-Phospho-L-serine <=> L-Serine. Reaction R00582. No gene is listed for this step.

Reaction sequence 50 (genes listed for only part of it)
(1) IMP <=> Xanthosine 5'-phosphate. Reaction R01130. No gene is listed for this step.
(2) Xanthosine 5'-phosphate <=> GMP. Reaction R01230 or R01231. No gene is listed for this step.
(3) GMP <=> GDP. ATP + GMP <=> ADP + GDP (R00332, EC 2.7.4.8). Catalysed by guanylate kinase: NAEGRDRAFT_4524, NAEGRDRAFT_55119.
(4) GDP <=> GTP. ATP + GDP <=> ADP + GTP (R00330, EC 2.7.4.6). Catalysed by nucleoside-diphosphate kinase: NAEGRDRAFT_33146, NAEGRDRAFT_60551, NAEGRDRAFT_72250; adenylate/nucleoside-diphosphate kinase: NAEGRDRAFT_61978.

Reaction sequence 51 (genes listed for only part of it)
(1) 1D-myo-Inositol 1,3,4,5-tetrakisphosphate <=> 1D-myo-Inositol 1,3,4-trisphosphate. 1D-myo-Inositol 1,3,4,5-tetrakisphosphate + H2O <=> 1D-myo-Inositol 1,3,4-trisphosphate + Orthophosphate (R03430, EC 3.1.3.56). Catalysed by inositol polyphosphate 5-phosphatase INPP5A: NAEGRDRAFT_61180.
(2) 1D-myo-Inositol 1,3,4-trisphosphate <=> D-myo-Inositol 3,4-bisphosphate. Reaction R03427. No gene is listed for this step.
(3) D-myo-Inositol 3,4-bisphosphate <=> 1D-myo-Inositol 3-phosphate. Reaction R04372. No gene is listed for this step.
(4) 1D-myo-Inositol 3-phosphate <=> myo-Inositol. 1D-myo-Inositol 3-phosphate + H2O <=> myo-Inositol + Orthophosphate (R01187, EC 3.1.3.25). Catalysed by myo-inositol-1(or 4)-monophosphatase: NAEGRDRAFT_50823.

Reaction sequence 52 (genes listed for only part of it)
(1) 1D-myo-Inositol 1,3,4-trisphosphate <=> 1D-myo-Inositol 1,3,4,6-tetrakisphosphate. Reaction R03429. No gene is listed for this step.
(2) 1D-myo-Inositol 1,3,4,6-tetrakisphosphate <=> 1D-myo-Inositol 1,3,4,5,6-pentakisphosphate. ATP + 1D-myo-Inositol 1,3,4,6-tetrakisphosphate <=> ADP + 1D-myo-Inositol 1,3,4,5,6-pentakisphosphate (R03478, EC 2.7.1.140). Catalysed by inositol-polyphosphate multikinase: NAEGRDRAFT_76787.
(3) 1D-myo-Inositol 1,3,4,5,6-pentakisphosphate <=> Phytic acid. Phytic acid + ADP <=> 1D-myo-Inositol 1,3,4,5,6-pentakisphosphate + ATP (R05202, EC 2.7.1.158). Catalysed by inositol-pentakisphosphate 2-kinase: NAEGRDRAFT_73486.

Reaction sequence 53 (genes listed for only part of it)
(1) Putrescine <=> N-Acetylputrescine. Reaction R01156. No gene is listed for this step.
(2) N-Acetylputrescine <=> N4-Acetylaminobutanal. N-Acetylputrescine + H2O + Oxygen <=> N4-Acetylaminobutanal + Ammonia + Hydrogen peroxide (R04025, EC 1.4.3.4). Catalysed by monoamine oxidase: NAEGRDRAFT_56298.
(3) N4-Acetylaminobutanal <=> 4-Acetamidobutanoate. N4-Acetylaminobutanal + NAD+ + H2O <=> 4-Acetamidobutanoate + NADH + H+ (R05050, EC 1.2.1.3). Catalysed by aldehyde dehydrogenase (NAD+): NAEGRDRAFT_39494, NAEGRDRAFT_44855, NAEGRDRAFT_77543, NAEGRDRAFT_81202; aldehyde dehydrogenase family 7 member A1: NAEGRDRAFT_35633.
(4) 4-Acetamidobutanoate <=> 4-Aminobutanoate. Reaction R01987. No gene is listed for this step.

Reaction sequence 54 (genes listed for only part of it)
(1) Tetrahydrofolate <=> 5,10-Methylenetetrahydrofolate. 5,10-Methylenetetrahydrofolate + Glycine + H2O <=> Tetrahydrofolate + L-Serine (R00945, EC 2.1.2.1). Catalysed by glycine hydroxymethyltransferase: NAEGRDRAFT_34718, NAEGRDRAFT_60699.
(2) 5,10-Methylenetetrahydrofolate <=> 5,10-Methenyltetrahydrofolate. Reaction R01220. No gene is listed for this step.
(3) 5,10-Methenyltetrahydrofolate <=> 10-Formyltetrahydrofolate. Reaction R01655. No gene is listed for this step.
(4) 10-Formyltetrahydrofolate <=> Tetrahydrofolate. Tetrahydrofolate + Formate + ATP <=> ADP + Orthophosphate + 10-Formyltetrahydrofolate (R00943, EC 6.3.4.3). Catalysed by formate--tetrahydrofolate ligase: NAEGRDRAFT_69699.

Reaction sequence 55
(1) L-Glutamate <=> gamma-L-Glutamyl-L-cysteine. ATP + L-Glutamate + L-Cysteine <=> ADP + Orthophosphate + gamma-L-Glutamyl-L-cysteine (R00894, EC 6.3.2.2). Catalysed by glutamate---cysteine ligase catalytic subunit: NAEGRDRAFT_79090.
(2) gamma-L-Glutamyl-L-cysteine <=> Glutathione. ATP + gamma-L-Glutamyl-L-cysteine + Glycine <=> ADP + Orthophosphate + Glutathione (R00497, EC 6.3.2.3). Catalysed by glutathione synthase: NAEGRDRAFT_77369.

Reaction sequence 56 (genes listed for only part of it)
(1) Propanoyl-CoA <=> (S)-Methylmalonyl-CoA. ATP + Propanoyl-CoA + HCO3- <=> ADP + Orthophosphate + (S)-Methylmalonyl-CoA (R01859, EC 6.4.1.3). Catalysed by propionyl-CoA carboxylase alpha subunit: NAEGRDRAFT_78395; propionyl-CoA carboxylase beta subunit: NAEGRDRAFT_52866.
(2) (S)-Methylmalonyl-CoA <=> (R)-Methylmalonyl-CoA. Reaction R02765. No gene is listed for this step.
(3) (R)-Methylmalonyl-CoA <=> Succinyl-CoA (R00833, EC 5.4.99.2). Catalysed by methylmalonyl-CoA mutase: NAEGRDRAFT_34632.

Reaction sequence 57 (genes listed for only part of it)
(1) Phosphatidate <=> CDP-diacylglycerol. CTP + Phosphatidate <=> Diphosphate + CDP-diacylglycerol (R01799, EC 2.7.7.41). Catalysed by phosphatidate cytidylyltransferase: NAEGRDRAFT_70855.
(2) CDP-diacylglycerol <=> Phosphatidylserine. Reaction R01800. No gene is listed for this step.
(3) Phosphatidylserine <=> Phosphatidylethanolamine. Phosphatidylserine <=> Phosphatidylethanolamine + CO2 (R02055, EC 4.1.1.65). Catalysed by phosphatidylserine decarboxylase: NAEGRDRAFT_79922.

Reaction sequence 58 (genes listed for only part of it)
(1) Octanoyl-[acp] <=> [Lipoyl-carrier protein E2]-N6-octanoyl-L-lysine. Reaction R12427. No gene is listed for this step.
(2) [Lipoyl-carrier protein E2]-N6-octanoyl-L-lysine <=> Enzyme N6-(dihydrolipoyl)lysine. [Lipoyl-carrier protein E2]-N6-octanoyl-L-lysine + [Fe-S] cluster scaffold protein carrying a [4Fe-4S]2+ cluster + 2 S-Adenosyl-L-methionine + 2 Reduced [2Fe-2S] ferredoxin + 8 H+ <=> Enzyme N6-(dihydrolipoyl)lysine + [Fe-S] cluster scaffold protein + 2 Hydrogen sulfide + 4 Fe2+ + 2 L-Methionine + 2 5'-Deoxyadenosine + 2 Oxidized [2Fe-2S] ferredoxin (R12423, EC 2.8.1.8). Catalysed by lipoyl synthase: NAEGRDRAFT_31291.
(3) From the substrate of step 1: Octanoyl-[acp] <=> [Glycine cleavage system H]-N6-octanoyl-L-lysine. Reaction R12428. No gene is listed for this step.
(4) [Glycine cleavage system H]-N6-octanoyl-L-lysine <=> Dihydrolipoylprotein. [Glycine cleavage system H]-N6-octanoyl-L-lysine + [Fe-S] cluster scaffold protein carrying a [4Fe-4S]2+ cluster + 2 S-Adenosyl-L-methionine + 2 Reduced [2Fe-2S] ferredoxin + 8 H+ <=> Dihydrolipoylprotein + [Fe-S] cluster scaffold protein + 2 Hydrogen sulfide + 4 Fe2+ + 2 L-Methionine + 2 5'-Deoxyadenosine + 2 Oxidized [2Fe-2S] ferredoxin (R12424, EC 2.8.1.8). Catalysed by lipoyl synthase: NAEGRDRAFT_31291.

Reaction sequence 59 (genes listed for only part of it)
(1) C22970 <=> C22971. C22970 + H2O <=> C22971 + Hexadecanoic acid (R13398, EC 3.-.-.-). Catalysed by GPI inositol-deacylase: NAEGRDRAFT_72314.
(2) C22971 <=> C22963. C22971 + H2O <=> C22963 + Ethanolamine phosphate (R13399, EC 3.1.-.-). Catalysed by ethanolamine phosphate phosphodiesterase: NAEGRDRAFT_71804.
(3) C22963 <=> C22964. Reaction R13394. No gene is listed for this step.
(4) C22964 <=> C22965. Reaction R13396. No gene is listed for this step.

Further reactions
  But-2-enoyl-[acyl-carrier protein] <=> Butyryl-[acp]. Butyryl-[acp] + NADP+ <=> But-2-enoyl-[acyl-carrier protein] + NADPH + H+ (R04430, EC 1.3.1.-). Catalysed by mitochondrial enoyl-[acyl-carrier protein] reductase / trans-2-enoyl-CoA reductase: NAEGRDRAFT_58740.
  Butyryl-[acp] + Malonyl-[acyl-carrier protein] <=> 3-Oxohexanoyl-[acp]. Butyryl-[acp] + Malonyl-[acyl-carrier protein] <=> 3-Oxohexanoyl-[acp] + CO2 + Acyl-carrier protein (R04952, EC 2.3.1.179). Catalysed by 3-oxoacyl-[acyl-carrier-protein] synthase II: NAEGRDRAFT_70689.
  trans-Hex-2-enoyl-[acp] <=> Hexanoyl-[acp]. Hexanoyl-[acp] + NADP+ <=> trans-Hex-2-enoyl-[acp] + NADPH + H+ (R04956, EC 1.3.1.-). Catalysed by mitochondrial enoyl-[acyl-carrier protein] reductase / trans-2-enoyl-CoA reductase: NAEGRDRAFT_58740.
  Hexanoyl-[acp] + Malonyl-[acyl-carrier protein] <=> 3-Oxooctanoyl-[acp]. Hexanoyl-[acp] + Malonyl-[acyl-carrier protein] <=> 3-Oxooctanoyl-[acp] + CO2 + Acyl-carrier protein (R04957, EC 2.3.1.179). Catalysed by 3-oxoacyl-[acyl-carrier-protein] synthase II: NAEGRDRAFT_70689.
  trans-Oct-2-enoyl-[acp] <=> Octanoyl-[acp]. Octanoyl-[acp] + NADP+ <=> trans-Oct-2-enoyl-[acp] + NADPH + H+ (R04959, EC 1.3.1.-). Catalysed by mitochondrial enoyl-[acyl-carrier protein] reductase / trans-2-enoyl-CoA reductase: NAEGRDRAFT_58740.
  Octanoyl-[acp] + Malonyl-[acyl-carrier protein] <=> 3-Oxodecanoyl-[acp]. Octanoyl-[acp] + Malonyl-[acyl-carrier protein] <=> 3-Oxodecanoyl-[acp] + CO2 + Acyl-carrier protein (R04960, EC 2.3.1.179). Catalysed by 3-oxoacyl-[acyl-carrier-protein] synthase II: NAEGRDRAFT_70689.
  trans-Dec-2-enoyl-[acp] <=> Decanoyl-[acp]. Decanoyl-[acp] + NADP+ <=> trans-Dec-2-enoyl-[acp] + NADPH + H+ (R04962, EC 1.3.1.-). Catalysed by mitochondrial enoyl-[acyl-carrier protein] reductase / trans-2-enoyl-CoA reductase: NAEGRDRAFT_58740.
  Decanoyl-[acp] + Malonyl-[acyl-carrier protein] <=> 3-Oxododecanoyl-[acp]. Decanoyl-[acp] + Malonyl-[acyl-carrier protein] <=> 3-Oxododecanoyl-[acp] + CO2 + Acyl-carrier protein (R04963, EC 2.3.1.179). Catalysed by 3-oxoacyl-[acyl-carrier-protein] synthase II: NAEGRDRAFT_70689.
  trans-Dodec-2-enoyl-[acp] <=> Dodecanoyl-[acyl-carrier protein]. Dodecanoyl-[acyl-carrier protein] + NADP+ <=> trans-Dodec-2-enoyl-[acp] + NADPH + H+ (R04725, EC 1.3.1.-). Catalysed by mitochondrial enoyl-[acyl-carrier protein] reductase / trans-2-enoyl-CoA reductase: NAEGRDRAFT_58740.
  Dodecanoyl-[acyl-carrier protein] + Malonyl-[acyl-carrier protein] <=> 3-Oxotetradecanoyl-[acp]. Dodecanoyl-[acyl-carrier protein] + Malonyl-[acyl-carrier protein] <=> 3-Oxotetradecanoyl-[acp] + CO2 + Acyl-carrier protein (R04726, EC 2.3.1.179). Catalysed by 3-oxoacyl-[acyl-carrier-protein] synthase II: NAEGRDRAFT_70689.
  trans-Tetradec-2-enoyl-[acp] <=> Tetradecanoyl-[acp]. Tetradecanoyl-[acp] + NADP+ <=> trans-Tetradec-2-enoyl-[acp] + NADPH + H+ (R04967, EC 1.3.1.-). Catalysed by mitochondrial enoyl-[acyl-carrier protein] reductase / trans-2-enoyl-CoA reductase: NAEGRDRAFT_58740.
  Tetradecanoyl-[acp] + Malonyl-[acyl-carrier protein] <=> 3-Oxohexadecanoyl-[acp]. Tetradecanoyl-[acp] + Malonyl-[acyl-carrier protein] <=> 3-Oxohexadecanoyl-[acp] + CO2 + Acyl-carrier protein (R04968, EC 2.3.1.179). Catalysed by 3-oxoacyl-[acyl-carrier-protein] synthase II: NAEGRDRAFT_70689.
  trans-Hexadec-2-enoyl-[acp] <=> Hexadecanoyl-[acp]. Hexadecanoyl-[acp] + NADP+ <=> trans-Hexadec-2-enoyl-[acp] + NADPH + H+ (R04970, EC 1.3.1.-). Catalysed by mitochondrial enoyl-[acyl-carrier protein] reductase / trans-2-enoyl-CoA reductase: NAEGRDRAFT_58740.
  trans-Hex-2-enoyl-CoA <=> Hexanoyl-CoA. trans-Hex-2-enoyl-CoA + NADPH + H+ <=> Hexanoyl-CoA + NADP+ (R06985, EC 1.3.1.38). Catalysed by mitochondrial enoyl-[acyl-carrier protein] reductase / trans-2-enoyl-CoA reductase: NAEGRDRAFT_58740.
  trans-Oct-2-enoyl-CoA <=> Octanoyl-CoA. Octanoyl-CoA + NADP+ <=> trans-Oct-2-enoyl-CoA + NADPH + H+ (R03776, EC 1.3.1.38). Catalysed by mitochondrial enoyl-[acyl-carrier protein] reductase / trans-2-enoyl-CoA reductase: NAEGRDRAFT_58740.
  trans-Dec-2-enoyl-CoA <=> Decanoyl-CoA. Decanoyl-CoA + NADP+ <=> trans-Dec-2-enoyl-CoA + NADPH + H+ (R04753, EC 1.3.1.38). Catalysed by mitochondrial enoyl-[acyl-carrier protein] reductase / trans-2-enoyl-CoA reductase: NAEGRDRAFT_58740.
  2-trans-Dodecenoyl-CoA <=> Lauroyl-CoA. Lauroyl-CoA + NADP+ <=> 2-trans-Dodecenoyl-CoA + NADPH + H+ (R03856, EC 1.3.1.38). Catalysed by mitochondrial enoyl-[acyl-carrier protein] reductase / trans-2-enoyl-CoA reductase: NAEGRDRAFT_58740.
  trans-Tetradec-2-enoyl-CoA <=> Tetradecanoyl-CoA. Tetradecanoyl-CoA + NADP+ <=> trans-Tetradec-2-enoyl-CoA + NADPH + H+ (R03989, EC 1.3.1.38). Catalysed by mitochondrial enoyl-[acyl-carrier protein] reductase / trans-2-enoyl-CoA reductase: NAEGRDRAFT_58740.
  trans-Hexadec-2-enoyl-CoA <=> Palmitoyl-CoA. Palmitoyl-CoA + NADP+ <=> trans-Hexadec-2-enoyl-CoA + NADPH + H+ (R01278, EC 1.3.1.38). Catalysed by mitochondrial enoyl-[acyl-carrier protein] reductase / trans-2-enoyl-CoA reductase: NAEGRDRAFT_58740.
  Cycloartenol <=> 24-Methylidenecycloartanol. Cycloartenol + S-Adenosyl-L-methionine <=> 24-Methylidenecycloartanol + S-Adenosyl-L-homocysteine (R07481, EC 2.1.1.41). Catalysed by sterol 24-C-methyltransferase: NAEGRDRAFT_81379, NAEGRDRAFT_83028.
  Cycloeucalenol <=> Obtusifoliol (R03775, EC 5.5.1.9). Catalysed by cycloeucalenol cycloisomerase: NAEGRDRAFT_81142.
  Obtusifoliol <=> 4alpha-Methyl-5alpha-ergosta-8,14,24(28)-trien-3beta-ol. Obtusifoliol + 3 [Reduced NADPH---hemoprotein reductase] + 3 Oxygen <=> 4alpha-Methyl-5alpha-ergosta-8,14,24(28)-trien-3beta-ol + Formate + 3 [Oxidized NADPH---hemoprotein reductase] + 4 H2O (R05731, EC 1.14.14.154). Catalysed by sterol 14alpha-demethylase: NAEGRDRAFT_48319, NAEGRDRAFT_82952.
  4alpha-Methyl-5alpha-ergosta-8,14,24(28)-trien-3beta-ol <=> 4alpha-Methylfecosterol. 4alpha-Methyl-5alpha-ergosta-8,14,24(28)-trien-3beta-ol + NADPH + H+ <=> 4alpha-Methylfecosterol + NADP+ (R07483, EC 1.3.1.70). Catalysed by Delta14-sterol reductase: NAEGRDRAFT_73130.
  24-Ethylidenelophenol <=> 4alpha-Carboxy-stigmasta-7,24(24(1))-dien-3beta-ol. 24-Ethylidenelophenol + 6 Ferrocytochrome b5 + 3 Oxygen + 6 H+ <=> 4alpha-Carboxy-stigmasta-7,24(24(1))-dien-3beta-ol + 6 Ferricytochrome b5 + 4 H2O (R12379, EC 1.14.18.11). Catalysed by plant 4alpha-monomethylsterol monooxygenase: NAEGRDRAFT_61038.
  Delta7-Avenasterol <=> 5-Dehydroavenasterol. Delta7-Avenasterol + 2 Ferrocytochrome b5 + Oxygen + 2 H+ <=> 5-Dehydroavenasterol + 2 Ferricytochrome b5 + 2 H2O (R07486, EC 1.14.19.20). Catalysed by Delta7-sterol 5-desaturase: NAEGRDRAFT_77816.
  5-Dehydroavenasterol <=> Isofucosterol (R07487, EC 1.3.1.21). Catalysed by 7-dehydrocholesterol reductase: NAEGRDRAFT_44881.
  24-Methylenelophenol <=> 3beta-Hydroxyergosta-7,24(24(1))-dien-4alpha-carboxylate. 24-Methylenelophenol + 6 Ferrocytochrome b5 + 3 Oxygen + 6 H+ <=> 3beta-Hydroxyergosta-7,24(24(1))-dien-4alpha-carboxylate + 6 Ferricytochrome b5 + 4 H2O (R12378, EC 1.14.18.11). Catalysed by plant 4alpha-monomethylsterol monooxygenase: NAEGRDRAFT_61038.
  5-Dehydroepisterol <=> 24-Methylenecholesterol (R07492, EC 1.3.1.21). Catalysed by 7-dehydrocholesterol reductase: NAEGRDRAFT_44881.

The pathway described above: Metabolic pathways - Naegleria gruberi
KEGG pathway ngr01100
